AAA028P02_SEED_model (celawson87/reverseEcology): genome-scale metabolic model of an organism or community that the file does not name
File AAA028P02.xml in the GitHub repository celawson87/reverseEcology.

The model has 565 reactions, 765 metabolites and 326 genes. Metabolites by compartment: cytosol_0 683, extracellular_0 82.
The model file names no subsystems; reactions are grouped by the subsystem or pathway that their identifiers have in BiGG, VMH, KEGG or MetaCyc, so a group may be only a fragment of its pathway.

Subsystems (reactions, genes):
- Reactions with no subsystem: 188, 124
- Transport: 44, 28
- Exchange and demand reactions: 41, 0
- Purine metabolism: 35, 22
- Pyrimidine metabolism: 23, 19
- Fatty acid elongation: 18, 3
- Glycine, serine and threonine metabolism: 15, 15
- Fatty acid biosynthesis: 14, 4
- Glycolysis / Gluconeogenesis: 14, 13
- Citrate cycle (TCA cycle): 10, 7
- Phenylalanine, tyrosine and tryptophan biosynthesis: 10, 10
- Terpenoid backbone biosynthesis: 8, 6
- Riboflavin metabolism: 8, 5
- Nicotinate and nicotinamide metabolism: 7, 7
- Arginine and proline metabolism: 7, 6
- Alanine, aspartate and glutamate metabolism: 6, 7
- Fructose and mannose metabolism: 6, 7
- Histidine metabolism: 6, 6
- Cysteine and methionine metabolism: 6, 6
- Streptomycin biosynthesis: 5, 7
- Lysine biosynthesis: 5, 4
- Valine, leucine and isoleucine degradation: 5, 4
- Pentose phosphate pathway: 5, 5
- Pantothenate and CoA biosynthesis: 5, 3
- Peptidoglycan biosynthesis: 5, 3
- Vitamin B6 metabolism: 5, 5
- Amino sugar and nucleotide sugar metabolism: 4, 4
- Fatty Acid Degradation: 4, 3
- One carbon pool by folate: 4, 2
- Tyrosine metabolism: 4, 3
- D-Glutamine and D-glutamate metabolism: 3, 3
- Inositol phosphate metabolism: 3, 3
- Galactose metabolism: 3, 4
- Propanoate metabolism: 3, 1
- Tryptophan metabolism: 3, 3
- Phenylalanine metabolism: 2, 2
- Valine, leucine and isoleucine biosynthesis: 2, 1
- Glycerophospholipid metabolism: 2, 2
- beta-Alanine metabolism: 2, 2
- Methane metabolism: 2, 2
- Porphyrin and chlorophyll metabolism: 2, 2
- Carbon fixation in photosynthetic organisms: 2, 2
- Glycerolipid metabolism: 2, 2
- aerobic respiration I (cytochrome c): 2, 5
- Thiamine metabolism: 1, 1
- TCA cycle VII (acetate-producers): 1, 1
- Ubiquinone and other terpenoid-quinone biosynthesis: 1, 1
- Glutathione metabolism: 1, 1
- ATP biosynthesis: 1, 4
- superpathway of histidine, purine, and pyrimidine biosynthesis: 1, 1
- Folate biosynthesis: 1, 2
- enterobacterial common antigen biosynthesis: 1, 1
- rubber biosynthesis: 1, 2
- Carbon fixation pathways in prokaryotes: 1, 4
- Pyruvate metabolism: 1, 1
- Nitrogen metabolism: 1, 0
- aminopropanol phosphate biosynthesis II: 1, 0
- Tropane, piperidine and pyridine alkaloid biosynthesis: 1, 0
- Lysine degradation: 1, 0

Biomass reaction GramNegativeBiomass auto biomass: 0.010648 Dianteisoheptadecanoylphosphatidylglycerol + 0.00309647 FAD + 0.00309647 2-Demethylmenaquinone 8 + 0.241799 L-Isoleucine + 0.50987 Glycine + 0.010648 Diisoheptadecanoylphosphatidylethanolamine + 0.00309647 NADP + 0.427934 L-Alanine + Protein biosynthesis + 0.0761465 L-Cysteine + 0.010648 Diisoheptadecanoylphosphatidylglycerol + 0.00309647 Zn2+ + 0.0250106 core oligosaccharide lipid A + 35.5403 H2O + 0.127801 L-Methionine + 0.154519 L-Phenylalanine + 0.0157447 dGTP + 0.0250106 Peptidoglycan polymer (n subunits) + 0.120677 L-Tyrosine + 0.00309647 CoA + 0.010648 Dianteisoheptadecanoylphosphatidylethanolamine + 0.00309647 Siroheme + 0.135407 GTP + 0.00309647 Cl- + 0.00309647 5-Methyltetrahydrofolate + 0.184355 L-Proline + 0.0908319 UTP + 0.00309647 Tetrahydrofolate + 0.00309647 Cu2+ + 0.352233 L-Valine + 0.010648 Stearoylcardiolipin (B. subtilis) + 0.00309647 10-Formyltetrahydrofolate + 0.375389 L-Leucine + 0.00309647 Spermidine + 0.00309647 Mn2+ + 0.00309647 Mg + 0.200831 L-Aspartate + 0.211073 L-Threonine + 0.285438 L-Lysine + 0.00309647 Putrescine + 0.00309647 Sulfate + 0.010648 Phosphatidylglycerol dioctadecanoyl + 0.010648 Isoheptadecanoylcardiolipin (B. subtilis) + 0.0792636 L-Histidine + 0.0472019 L-Tryptophan + RNA transcription + 0.00309647 TPP + 0.200831 L-Asparagine + 0.0250106 Bactoprenyl diphosphate + 0.179456 L-Serine + 0.219088 L-Glutamine + DNA replication + 0.00309647 Riboflavin + 0.00309647 Ca2+ + 0.0157447 dCTP + 0.00309647 Fe2+ + 0.010648 Anteisoheptadecanoylcardiolipin (B. subtilis) + 0.00309647 GSH + 0.00309647 Pyridoxal phosphate + 0.00309647 NAD + 0.00309647 Calomide + 0.00309647 Menaquinone 8 + 0.0162969 TTP + 0.00309647 Co2+ + 0.00309647 K+ + 0.0162969 dATP + 0.00309647 Ubiquinone-8 + 40.1102 ATP + 0.00309647 fe3 + 0.00309647 ACP + 0.00309647 S-Adenosyl-L-methionine + 0.0841036 CTP + 0.010648 phosphatidylethanolamine dioctadecanoyl + 0.246697 L-Arginine + 0.00309647 Heme + 0.219088 L-Glutamate => 40 ADP + 0.0250106 Peptidoglycan polymer (n-1 subunits) + 0.00309647 Dimethylbenzimidazole + 40 H+ + 0.00309647 Cobinamide + 0.00309647 apo-ACP + Biomass + 0.484601 PPi + 39.9969 Phosphate